One subsystem of Model Exported from COBRA Toolbox (duartetorreserick/Genome-scale_metabolic_reconstruction), a genome-scale metabolic model of an organism or community that the file does not name: 4 reactions and 2 genes.
The model file names no subsystems; reactions are grouped by the subsystem or pathway that their identifiers have in BiGG, VMH, KEGG or MetaCyc, so a group may be only a fragment of its pathway.

reaction | equation | compartment | EC | gene rule | PMID
RXN-20457 | H2O + NADPH -> (S)-NADPHX | cytosol | - | - | -
(6S)-6beta-hydroxy-1,4,5,6-tetrahydronicotinamide-adenine-dinucleotide-phosphate hydro-lyase (ADP-hydrolysing; NADPH-forming) | ADP + (S)-NADPHX <-> H+ + phosphate + AMP + NADPH | cytosol | 4.2.1.136 | G_PHVUL.003G091700 | -
RXN-20456 | H2O + NADPH -> (R)-NADPHX | cytosol | - | - | -
(6R)-6beta-hydroxy-1,4,5,6-tetrahydronicotinamide-adenine-dinucleotide-phosphate 6-epimerase | (R)-NADPHX -> (S)-NADPHX | cytosol | 5.1.99.6 | G_PHVUL.009G037700 | -

Subsystem: NADPH repair (prokaryotes)